One subsystem of v1 (niazchebuet/mazie_CH), a genome-scale metabolic model of Zea mays: 59 reactions and 117 genes (part 5 of 6).
The model file names no subsystems; reactions are grouped by the subsystem or pathway that their identifiers have in BiGG, VMH, KEGG or MetaCyc, so a group may be only a fragment of its pathway.

reaction | equation | compartment | EC | gene rule | PMID
NADP+ 2'-phosphohydrolase | H2O + NADP → Orthophosphate + NAD |  Mesophyll cytosol | - | LOC100382355 or LOC100382011 or LOC100382355 or LOC100191994 or LOC100382355 or LOC103625935 or LOC100382355 or LOC100217141 or LOC100382355 or LOC100216660 or LOC100382355 or LOC100193518 or LOC100382355 or LOC100272946 or LOC100382355 or LOC100191759 or LOC100382355 or LOC100285685 or LOC100382355 or LOC100217133 or LOC100382355 or LOC103641008 or LOC100382355 or LOC103641008 or LOC100382355 or LOC100216959 or LOC100382355 or LOC100285316 or LOC100382355 or AC211394.4_FGP004 or LOC100382355 or LOC100285911 or LOC100382355 or LOC100282109 or LOC100382355 or LOC103633566 or LOC100382355 or AC196779.3_FGP003 or LOC100382355 or LOC100191194 or LOC100382355 or LOC100284565 or LOC100382355 or LOC100281904 or LOC100382355 or LOC100283281 or LOC100382355 or LOC103628711 or LOC100382355 or LOC100191449 or LOC100382355 or LOC100282899 or LOC100382355 or LOC100279214 or LOC100382355 or LOC103655911 or LOC100382355 or LOC100284226 or LOC100382355 or LOC100502082 or LOC100382355 or LOC103651148 or LOC100382355 or LOC100274120 or LOC100382355 or AC202435.3_FGP003 or LOC100382355 or LOC100284727 or LOC100382355 or LOC100272649 or LOC100382355 or LOC109943621 or LOC100382355 or LOC100276081 or LOC100382355 or LOC100283685 or LOC100382355 or LOC103645542 or LOC100382355 or GRMZM2G351232 or LOC100382355 or LOC100282868 or LOC100382011 or LOC100191994 or LOC100382011 or LOC103625935 or LOC100382011 or LOC100217141 or LOC100382011 or LOC100216660 or LOC100382011 or LOC100193518 or LOC100382011 or LOC100272946 or LOC100382011 or LOC100191759 or LOC100382011 or LOC100285685 or LOC100382011 or LOC100217133 or LOC100382011 or LOC103641008 or LOC100382011 or LOC103641008 or LOC100382011 or LOC100216959 or LOC100382011 or LOC100285316 or LOC100382011 or AC211394.4_FGP004 or LOC100382011 or LOC100285911 or LOC100382011 or LOC100282109 or LOC100382011 or LOC103633566 or LOC100382011 or AC196779.3_FGP003 or LOC100382011 or LOC100191194 or LOC100382011 or LOC100284565 or LOC100382011 or LOC100281904 or LOC100382011 or LOC100283281 or LOC100382011 or LOC103628711 or LOC100382011 or LOC100191449 or LOC100382011 or LOC100282899 or LOC100382011 or LOC100279214 or LOC100382011 or LOC103655911 or LOC100382011 or LOC100284226 or LOC100382011 or LOC100502082 or LOC100382011 or LOC103651148 or LOC100382011 or LOC100274120 or LOC100382011 or AC202435.3_FGP003 or LOC100382011 or LOC100284727 or LOC100382011 or LOC100272649 or LOC100382011 or LOC109943621 or LOC100382011 or LOC100276081 or LOC100382011 or LOC100283685 or LOC100382011 or LOC103645542 or LOC100382011 or GRMZM2G351232 or LOC100382011 or LOC100282868 or LOC100191994 or LOC103625935 or LOC100191994 or LOC100217141 or LOC100191994 or LOC100216660 or LOC100191994 or LOC100193518 or LOC100191994 or LOC100272946 or LOC100191994 or LOC100191759 or LOC100191994 or LOC100285685 or LOC100191994 or LOC100217133 or LOC100191994 or LOC103641008 or LOC100191994 or LOC103641008 or LOC100191994 or LOC100216959 or LOC100191994 or LOC100285316 or LOC100191994 or AC211394.4_FGP004 or LOC100191994 or LOC100285911 or LOC100191994 or LOC100282109 or LOC100191994 or LOC103633566 or LOC100191994 or AC196779.3_FGP003 or LOC100191994 or LOC100191194 or LOC100191994 or LOC100284565 or LOC100191994 or LOC100281904 or LOC100191994 or LOC100283281 or LOC100191994 or LOC103628711 or LOC100191994 or LOC100191449 or LOC100191994 or LOC100282899 or LOC100191994 or LOC100279214 or LOC100191994 or LOC103655911 or LOC100191994 or LOC100284226 or LOC100191994 or LOC100502082 or LOC100191994 or LOC103651148 or LOC100191994 or LOC100274120 or LOC100191994 or AC202435.3_FGP003 or LOC100191994 or LOC100284727 or LOC100191994 or LOC100272649 or LOC100191994 or LOC109943621 or LOC100191994 or LOC100276081 or LOC100191994 or LOC100283685 or LOC100191994 or LOC103645542 or LOC100191994 or GRMZM2G351232 or LOC100191994 or LOC100282868 or LOC103625935 or LOC100217141 or LOC103625935 or LOC100216660 or LOC103625935 or LOC100193518 or LOC103625935 or LOC100272946 or LOC103625935 or LOC100191759 or LOC103625935 or LOC100285685 or LOC103625935 or LOC100217133 or LOC103625935 or LOC103641008 or LOC103625935 or LOC103641008 or LOC103625935 or LOC100216959 or LOC103625935 or LOC100285316 or LOC103625935 or AC211394.4_FGP004 or LOC103625935 or LOC100285911 or LOC103625935 or LOC100282109 or LOC103625935 or LOC103633566 or LOC103625935 or AC196779.3_FGP003 or LOC103625935 or LOC100191194 or LOC103625935 or LOC100284565 or LOC103625935 or LOC100281904 or LOC103625935 or LOC100283281 or LOC103625935 or LOC103628711 or LOC103625935 or LOC100191449 or LOC103625935 or LOC100282899 or LOC103625935 or LOC100279214 or LOC103625935 or LOC103655911 or LOC103625935 or LOC100284226 or LOC103625935 or LOC100502082 or LOC103625935 or LOC103651148 or LOC103625935 or LOC100274120 or LOC103625935 or AC202435.3_FGP003 or LOC103625935 or LOC100284727 or LOC103625935 or LOC100272649 or LOC103625935 or LOC109943621 or LOC103625935 or LOC100276081 or LOC103625935 or LOC100283685 or LOC103625935 or LOC103645542 or LOC103625935 or GRMZM2G351232 or LOC103625935 or LOC100282868 or LOC100217141 or LOC100216660 or LOC100217141 or LOC100193518 or LOC100217141 or LOC100272946 or LOC100217141 or LOC100191759 or LOC100217141 or LOC100285685 or LOC100217141 or LOC100217133 or LOC100217141 or LOC103641008 or LOC100217141 or LOC103641008 or LOC100217141 or LOC100216959 or LOC100217141 or LOC100285316 or LOC100217141 or AC211394.4_FGP004 or LOC100217141 or LOC100285911 or LOC100217141 or LOC100282109 or LOC100217141 or LOC103633566 or LOC100217141 or AC196779.3_FGP003 or LOC100217141 or LOC100191194 or LOC100217141 or LOC100284565 or LOC100217141 or LOC100281904 or LOC100217141 or LOC100283281 or LOC100217141 or LOC103628711 or LOC100217141 or LOC100191449 or LOC100217141 or LOC100282899 or LOC100217141 or LOC100279214 or LOC100217141 or LOC103655911 or LOC100217141 or LOC100284226 or LOC100217141 or LOC100502082 or LOC100217141 or LOC103651148 or LOC100217141 or LOC100274120 or LOC100217141 or AC202435.3_FGP003 or LOC100217141 or LOC100284727 or LOC100217141 or LOC100272649 or LOC100217141 or LOC109943621 or LOC100217141 or LOC100276081 or LOC100217141 or LOC100283685 or LOC100217141 or LOC103645542 or LOC100217141 or GRMZM2G351232 or LOC100217141 or LOC100282868 or LOC100216660 or LOC100193518 or LOC100216660 or LOC100272946 or LOC100216660 or LOC100191759 or LOC100216660 or LOC100285685 or LOC100216660 or LOC100217133 or LOC100216660 or LOC103641008 or LOC100216660 or LOC103641008 or LOC100216660 or LOC100216959 or LOC100216660 or LOC100285316 or LOC100216660 or AC211394.4_FGP004 or LOC100216660 or LOC100285911 or LOC100216660 or LOC100282109 or LOC100216660 or LOC103633566 or LOC100216660 or AC196779.3_FGP003 or LOC100216660 or LOC100191194 or LOC100216660 or LOC100284565 or LOC100216660 or LOC100281904 or LOC100216660 or LOC100283281 or LOC100216660 or LOC103628711 or LOC100216660 or LOC100191449 or LOC100216660 or LOC100282899 or LOC100216660 or LOC100279214 or LOC100216660 or LOC103655911 or LOC100216660 or LOC100284226 or LOC100216660 or LOC100502082 or LOC100216660 or LOC103651148 or LOC100216660 or LOC100274120 or LOC100216660 or AC202435.3_FGP003 or LOC100216660 or LOC100284727 or LOC100216660 or LOC100272649 or LOC100216660 or LOC109943621 or LOC100216660 or LOC100276081 or LOC100216660 or LOC100283685 or LOC100216660 or LOC103645542 or LOC100216660 or GRMZM2G351232 or LOC100216660 or LOC100282868 or LOC100193518 or LOC100272946 or LOC100193518 or LOC100191759 or LOC100193518 or LOC100285685 or LOC100193518 or LOC100217133 or LOC100193518 or LOC103641008 or LOC100193518 or LOC103641008 or LOC100193518 or LOC100216959 or LOC100193518 or LOC100285316 or LOC100193518 or AC211394.4_FGP004 or LOC100193518 or LOC100285911 or LOC100193518 or LOC100282109 or LOC100193518 or LOC103633566 or LOC100193518 or AC196779.3_FGP003 or LOC100193518 or LOC100191194 or LOC100193518 or LOC100284565 or LOC100193518 or LOC100281904 or LOC100193518 or LOC100283281 or LOC100193518 or LOC103628711 or LOC100193518 or LOC100191449 or LOC100193518 or LOC100282899 or LOC100193518 or LOC100279214 or LOC100193518 or LOC103655911 or LOC100193518 or LOC100284226 or LOC100193518 or LOC100502082 or LOC100193518 or LOC103651148 or LOC100193518 or LOC100274120 or LOC100193518 or AC202435.3_FGP003 or LOC100193518 or LOC100284727 or LOC100193518 or LOC100272649 or LOC100193518 or LOC109943621 or LOC100193518 or LOC100276081 or LOC100193518 or LOC100283685 or LOC100193518 or LOC103645542 or LOC100193518 or GRMZM2G351232 or LOC100193518 or LOC100282868 or LOC100272946 or LOC100191759 or LOC100272946 or LOC100285685 or LOC100272946 or LOC100217133 or LOC100272946 or LOC103641008 or LOC100272946 or LOC103641008 or LOC100272946 or LOC100216959 or LOC100272946 or LOC100285316 or LOC100272946 or AC211394.4_FGP004 or LOC100272946 or LOC100285911 or LOC100272946 or LOC100282109 or LOC100272946 or LOC103633566 or LOC100272946 or AC196779.3_FGP003 or LOC100272946 or LOC100191194 or LOC100272946 or LOC100284565 or LOC100272946 or LOC100281904 or LOC100272946 or LOC100283281 or LOC100272946 or LOC103628711 or LOC100272946 or LOC100191449 or LOC100272946 or LOC100282899 or LOC100272946 or LOC100279214 or LOC100272946 or LOC103655911 or LOC100272946 or LOC100284226 or LOC100272946 or LOC100502082 or LOC100272946 or LOC103651148 or LOC100272946 or LOC100274120 or LOC100272946 or AC202435.3_FGP003 or LOC100272946 or LOC100284727 or LOC100272946 or LOC100272649 or LOC100272946 or LOC109943621 or LOC100272946 or LOC100276081 or LOC100272946 or LOC100283685 or LOC100272946 or LOC103645542 or LOC100272946 or GRMZM2G351232 or LOC100272946 or LOC100282868 or LOC100191759 or LOC100285685 or LOC100191759 or LOC100217133 or LOC100191759 or LOC103641008 or LOC100191759 or LOC103641008 or LOC100191759 or LOC100216959 or LOC100191759 or LOC100285316 or LOC100191759 or AC211394.4_FGP004 or LOC100191759 or LOC100285911 or LOC100191759 or LOC100282109 or LOC100191759 or LOC103633566 or LOC100191759 or AC196779.3_FGP003 or LOC100191759 or LOC100191194 or LOC100191759 or LOC100284565 or LOC100191759 or LOC100281904 or LOC100191759 or LOC100283281 or LOC100191759 or LOC103628711 or LOC100191759 or LOC100191449 or LOC100191759 or LOC100282899 or LOC100191759 or LOC100279214 or LOC100191759 or LOC103655911 or LOC100191759 or LOC100284226 or LOC100191759 or LOC100502082 or LOC100191759 or LOC103651148 or LOC100191759 or LOC100274120 or LOC100191759 or AC202435.3_FGP003 or LOC100191759 or LOC100284727 or LOC100191759 or LOC100272649 or LOC100191759 or LOC109943621 or LOC100191759 or LOC100276081 or LOC100191759 or LOC100283685 or LOC100191759 or LOC103645542 or LOC100191759 or GRMZM2G351232 or LOC100191759 or LOC100282868 or LOC100285685 or LOC100217133 or LOC100285685 or LOC103641008 or LOC100285685 or LOC103641008 or LOC100285685 or LOC100216959 or LOC100285685 or LOC100285316 or LOC100285685 or AC211394.4_FGP004 or LOC100285685 or LOC100285911 or LOC100285685 or LOC100282109 or LOC100285685 or LOC103633566 or LOC100285685 or AC196779.3_FGP003 or LOC100285685 or LOC100191194 or LOC100285685 or LOC100284565 or LOC100285685 or LOC100281904 or LOC100285685 or LOC100283281 or LOC100285685 or LOC103628711 or LOC100285685 or LOC100191449 or LOC100285685 or LOC100282899 or LOC100285685 or LOC100279214 or LOC100285685 or LOC103655911 or LOC100285685 or LOC100284226 or LOC100285685 or LOC100502082 or LOC100285685 or LOC103651148 or LOC100285685 or LOC100274120 or LOC100285685 or AC202435.3_FGP003 or LOC100285685 or LOC100284727 or LOC100285685 or LOC100272649 or LOC100285685 or LOC109943621 or LOC100285685 or LOC100276081 or LOC100285685 or LOC100283685 or LOC100285685 or LOC103645542 or LOC100285685 or GRMZM2G351232 or LOC100285685 or LOC100282868 or LOC100217133 or LOC103641008 or LOC100217133 or LOC103641008 or LOC100217133 or LOC100216959 or LOC100217133 or LOC100285316 or LOC100217133 or AC211394.4_FGP004 or LOC100217133 or LOC100285911 or LOC100217133 or LOC100282109 or LOC100217133 or LOC103633566 or LOC100217133 or AC196779.3_FGP003 or LOC100217133 or LOC100191194 or LOC100217133 or LOC100284565 or LOC100217133 or LOC100281904 or LOC100217133 or LOC100283281 or LOC100217133 or LOC103628711 or LOC100217133 or LOC100191449 or LOC100217133 or LOC100282899 or LOC100217133 or LOC100279214 or LOC100217133 or LOC103655911 or LOC100217133 or LOC100284226 or LOC100217133 or LOC100502082 or LOC100217133 or LOC103651148 or LOC100217133 or LOC100274120 or LOC100217133 or AC202435.3_FGP003 or LOC100217133 or LOC100284727 or LOC100217133 or LOC100272649 or LOC100217133 or LOC109943621 or LOC100217133 or LOC100276081 or LOC100217133 or LOC100283685 or LOC100217133 or LOC103645542 or LOC100217133 or GRMZM2G351232 or LOC100217133 or LOC100282868 or LOC103641008 or LOC103641008 or LOC103641008 or LOC100216959 or LOC103641008 or LOC100285316 or LOC103641008 or AC211394.4_FGP004 or LOC103641008 or LOC100285911 or LOC103641008 or LOC100282109 or LOC103641008 or LOC103633566 or LOC103641008 or AC196779.3_FGP003 or LOC103641008 or LOC100191194 or LOC103641008 or LOC100284565 or LOC103641008 or LOC100281904 or LOC103641008 or LOC100283281 or LOC103641008 or LOC103628711 or LOC103641008 or LOC100191449 or LOC103641008 or LOC100282899 or LOC103641008 or LOC100279214 or LOC103641008 or LOC103655911 or LOC103641008 or LOC100284226 or LOC103641008 or LOC100502082 or LOC103641008 or LOC103651148 or LOC103641008 or LOC100274120 or LOC103641008 or AC202435.3_FGP003 or LOC103641008 or LOC100284727 or LOC103641008 or LOC100272649 or LOC103641008 or LOC109943621 or LOC103641008 or LOC100276081 or LOC103641008 or LOC100283685 or LOC103641008 or LOC103645542 or LOC103641008 or GRMZM2G351232 or LOC103641008 or LOC100282868 or LOC103641008 or LOC100216959 or LOC103641008 or LOC100285316 or LOC103641008 or AC211394.4_FGP004 or LOC103641008 or LOC100285911 or LOC103641008 or LOC100282109 or LOC103641008 or LOC103633566 or LOC103641008 or AC196779.3_FGP003 or LOC103641008 or LOC100191194 or LOC103641008 or LOC100284565 or LOC103641008 or LOC100281904 or LOC103641008 or LOC100283281 or LOC103641008 or LOC103628711 or LOC103641008 or LOC100191449 or LOC103641008 or LOC100282899 or LOC103641008 or LOC100279214 or LOC103641008 or LOC103655911 or LOC103641008 or LOC100284226 or LOC103641008 or LOC100502082 or LOC103641008 or LOC103651148 or LOC103641008 or LOC100274120 or LOC103641008 or AC202435.3_FGP003 or LOC103641008 or LOC100284727 or LOC103641008 or LOC100272649 or LOC103641008 or LOC109943621 or LOC103641008 or LOC100276081 or LOC103641008 or LOC100283685 or LOC103641008 or LOC103645542 or LOC103641008 or GRMZM2G351232 or LOC103641008 or LOC100282868 or LOC100216959 or LOC100285316 or LOC100216959 or AC211394.4_FGP004 or LOC100216959 or LOC100285911 or LOC100216959 or LOC100282109 or LOC100216959 or LOC103633566 or LOC100216959 or AC196779.3_FGP003 or LOC100216959 or LOC100191194 or LOC100216959 or LOC100284565 or LOC100216959 or LOC100281904 or LOC100216959 or LOC100283281 or LOC100216959 or LOC103628711 or LOC100216959 or LOC100191449 or LOC100216959 or LOC100282899 or LOC100216959 or LOC100279214 or LOC100216959 or LOC103655911 or LOC100216959 or LOC100284226 or LOC100216959 or LOC100502082 or LOC100216959 or LOC103651148 or LOC100216959 or LOC100274120 or LOC100216959 or AC202435.3_FGP003 or LOC100216959 or LOC100284727 or LOC100216959 or LOC100272649 or LOC100216959 or LOC109943621 or LOC100216959 or LOC100276081 or LOC100216959 or LOC100283685 or LOC100216959 or LOC103645542 or LOC100216959 or GRMZM2G351232 or LOC100216959 or LOC100282868 or LOC100285316 or AC211394.4_FGP004 or LOC100285316 or LOC100285911 or LOC100285316 or LOC100282109 or LOC100285316 or LOC103633566 or LOC100285316 or AC196779.3_FGP003 or LOC100285316 or LOC100191194 or LOC100285316 or LOC100284565 or LOC100285316 or LOC100281904 or LOC100285316 or LOC100283281 or LOC100285316 or LOC103628711 or LOC100285316 or LOC100191449 or LOC100285316 or LOC100282899 or LOC100285316 or LOC100279214 or LOC100285316 or LOC103655911 or LOC100285316 or LOC100284226 or LOC100285316 or LOC100502082 or LOC100285316 or LOC103651148 or LOC100285316 or LOC100274120 or LOC100285316 or AC202435.3_FGP003 or LOC100285316 or LOC100284727 or LOC100285316 or LOC100272649 or LOC100285316 or LOC109943621 or LOC100285316 or LOC100276081 or LOC100285316 or LOC100283685 or LOC100285316 or LOC103645542 or LOC100285316 or GRMZM2G351232 or LOC100285316 or LOC100282868 or AC211394.4_FGP004 or LOC100285911 or AC211394.4_FGP004 or LOC100282109 or AC211394.4_FGP004 or LOC103633566 or AC211394.4_FGP004 or AC196779.3_FGP003 or AC211394.4_FGP004 or LOC100191194 or AC211394.4_FGP004 or LOC100284565 or AC211394.4_FGP004 or LOC100281904 or AC211394.4_FGP004 or LOC100283281 or AC211394.4_FGP004 or LOC103628711 or AC211394.4_FGP004 or LOC100191449 or AC211394.4_FGP004 or LOC100282899 or AC211394.4_FGP004 or LOC100279214 or AC211394.4_FGP004 or LOC103655911 or AC211394.4_FGP004 or LOC100284226 or AC211394.4_FGP004 or LOC100502082 or AC211394.4_FGP004 or LOC103651148 or AC211394.4_FGP004 or LOC100274120 or AC211394.4_FGP004 or AC202435.3_FGP003 or AC211394.4_FGP004 or LOC100284727 or AC211394.4_FGP004 or LOC100272649 or AC211394.4_FGP004 or LOC109943621 or AC211394.4_FGP004 or LOC100276081 or AC211394.4_FGP004 or LOC100283685 or AC211394.4_FGP004 or LOC103645542 or AC211394.4_FGP004 or GRMZM2G351232 or AC211394.4_FGP004 or LOC100282868 or LOC100285911 or LOC100282109 or LOC100285911 or LOC103633566 or LOC100285911 or AC196779.3_FGP003 or LOC100285911 or LOC100191194 or LOC100285911 or LOC100284565 or LOC100285911 or LOC100281904 or LOC100285911 or LOC100283281 or LOC100285911 or LOC103628711 or LOC100285911 or LOC100191449 or LOC100285911 or LOC100282899 or LOC100285911 or LOC100279214 or LOC100285911 or LOC103655911 or LOC100285911 or LOC100284226 or LOC100285911 or LOC100502082 or LOC100285911 or LOC103651148 or LOC100285911 or LOC100274120 or LOC100285911 or AC202435.3_FGP003 or LOC100285911 or LOC100284727 or LOC100285911 or LOC100272649 or LOC100285911 or LOC109943621 or LOC100285911 or LOC100276081 or LOC100285911 or LOC100283685 or LOC100285911 or LOC103645542 or LOC100285911 or GRMZM2G351232 or LOC100285911 or LOC100282868 or LOC100282109 or LOC103633566 or LOC100282109 or AC196779.3_FGP003 or LOC100282109 or LOC100191194 or LOC100282109 or LOC100284565 or LOC100282109 or LOC100281904 or LOC100282109 or LOC100283281 or LOC100282109 or LOC103628711 or LOC100282109 or LOC100191449 or LOC100282109 or LOC100282899 or LOC100282109 or LOC100279214 or LOC100282109 or LOC103655911 or LOC100282109 or LOC100284226 or LOC100282109 or LOC100502082 or LOC100282109 or LOC103651148 or LOC100282109 or LOC100274120 or LOC100282109 or AC202435.3_FGP003 or LOC100282109 or LOC100284727 or LOC100282109 or LOC100272649 or LOC100282109 or LOC109943621 or LOC100282109 or LOC100276081 or LOC100282109 or LOC100283685 or LOC100282109 or LOC103645542 or LOC100282109 or GRMZM2G351232 or LOC100282109 or LOC100282868 or LOC103633566 or AC196779.3_FGP003 or LOC103633566 or LOC100191194 or LOC103633566 or LOC100284565 or LOC103633566 or LOC100281904 or LOC103633566 or LOC100283281 or LOC103633566 or LOC103628711 or LOC103633566 or LOC100191449 or LOC103633566 or LOC100282899 or LOC103633566 or LOC100279214 or LOC103633566 or LOC103655911 or LOC103633566 or LOC100284226 or LOC103633566 or LOC100502082 or LOC103633566 or LOC103651148 or LOC103633566 or LOC100274120 or LOC103633566 or AC202435.3_FGP003 or LOC103633566 or LOC100284727 or LOC103633566 or LOC100272649 or LOC103633566 or LOC109943621 or LOC103633566 or LOC100276081 or LOC103633566 or LOC100283685 or LOC103633566 or LOC103645542 or LOC103633566 or GRMZM2G351232 or LOC103633566 or LOC100282868 or AC196779.3_FGP003 or LOC100191194 or AC196779.3_FGP003 or LOC100284565 or AC196779.3_FGP003 or LOC100281904 or AC196779.3_FGP003 or LOC100283281 or AC196779.3_FGP003 or LOC103628711 or AC196779.3_FGP003 or LOC100191449 or AC196779.3_FGP003 or LOC100282899 or AC196779.3_FGP003 or LOC100279214 or AC196779.3_FGP003 or LOC103655911 or AC196779.3_FGP003 or LOC100284226 or AC196779.3_FGP003 or LOC100502082 or AC196779.3_FGP003 or LOC103651148 or AC196779.3_FGP003 or LOC100274120 or AC196779.3_FGP003 or AC202435.3_FGP003 or AC196779.3_FGP003 or LOC100284727 or AC196779.3_FGP003 or LOC100272649 or AC196779.3_FGP003 or LOC109943621 or AC196779.3_FGP003 or LOC100276081 or AC196779.3_FGP003 or LOC100283685 or AC196779.3_FGP003 or LOC103645542 or AC196779.3_FGP003 or GRMZM2G351232 or AC196779.3_FGP003 or LOC100282868 or LOC100191194 or LOC100284565 or LOC100191194 or LOC100281904 or LOC100191194 or LOC100283281 or LOC100191194 or LOC103628711 or LOC100191194 or LOC100191449 or LOC100191194 or LOC100282899 or LOC100191194 or LOC100279214 or LOC100191194 or LOC103655911 or LOC100191194 or LOC100284226 or LOC100191194 or LOC100502082 or LOC100191194 or LOC103651148 or LOC100191194 or LOC100274120 or LOC100191194 or AC202435.3_FGP003 or LOC100191194 or LOC100284727 or LOC100191194 or LOC100272649 or LOC100191194 or LOC109943621 or LOC100191194 or LOC100276081 or LOC100191194 or LOC100283685 or LOC100191194 or LOC103645542 or LOC100191194 or GRMZM2G351232 or LOC100191194 or LOC100282868 or LOC100284565 or LOC100281904 or LOC100284565 or LOC100283281 or LOC100284565 or LOC103628711 or LOC100284565 or LOC100191449 or LOC100284565 or LOC100282899 or LOC100284565 or LOC100279214 or LOC100284565 or LOC103655911 or LOC100284565 or LOC100284226 or LOC100284565 or LOC100502082 or LOC100284565 or LOC103651148 or LOC100284565 or LOC100274120 or LOC100284565 or AC202435.3_FGP003 or LOC100284565 or LOC100284727 or LOC100284565 or LOC100272649 or LOC100284565 or LOC109943621 or LOC100284565 or LOC100276081 or LOC100284565 or LOC100283685 or LOC100284565 or LOC103645542 or LOC100284565 or GRMZM2G351232 or LOC100284565 or LOC100282868 or LOC100281904 or LOC100283281 or LOC100281904 or LOC103628711 or LOC100281904 or LOC100191449 or LOC100281904 or LOC100282899 or LOC100281904 or LOC100279214 or LOC100281904 or LOC103655911 or LOC100281904 or LOC100284226 or LOC100281904 or LOC100502082 or LOC100281904 or LOC103651148 or LOC100281904 or LOC100274120 or LOC100281904 or AC202435.3_FGP003 or LOC100281904 or LOC100284727 or LOC100281904 or LOC100272649 or LOC100281904 or LOC109943621 or LOC100281904 or LOC100276081 or LOC100281904 or LOC100283685 or LOC100281904 or LOC103645542 or LOC100281904 or GRMZM2G351232 or LOC100281904 or LOC100282868 or LOC100283281 or LOC103628711 or LOC100283281 or LOC100191449 or LOC100283281 or LOC100282899 or LOC100283281 or LOC100279214 or LOC100283281 or LOC103655911 or LOC100283281 or LOC100284226 or LOC100283281 or LOC100502082 or LOC100283281 or LOC103651148 or LOC100283281 or LOC100274120 or LOC100283281 or AC202435.3_FGP003 or LOC100283281 or LOC100284727 or LOC100283281 or LOC100272649 or LOC100283281 or LOC109943621 or LOC100283281 or LOC100276081 or LOC100283281 or LOC100283685 or LOC100283281 or LOC103645542 or LOC100283281 or GRMZM2G351232 or LOC100283281 or LOC100282868 or LOC103628711 or LOC100191449 or LOC103628711 or LOC100282899 or LOC103628711 or LOC100279214 or LOC103628711 or LOC103655911 or LOC103628711 or LOC100284226 or LOC103628711 or LOC100502082 or LOC103628711 or LOC103651148 or LOC103628711 or LOC100274120 or LOC103628711 or AC202435.3_FGP003 or LOC103628711 or LOC100284727 or LOC103628711 or LOC100272649 or LOC103628711 or LOC109943621 or LOC103628711 or LOC100276081 or LOC103628711 or LOC100283685 or LOC103628711 or LOC103645542 or LOC103628711 or GRMZM2G351232 or LOC103628711 or LOC100282868 or LOC100191449 or LOC100282899 or LOC100191449 or LOC100279214 or LOC100191449 or LOC103655911 or LOC100191449 or LOC100284226 or LOC100191449 or LOC100502082 or LOC100191449 or LOC103651148 or LOC100191449 or LOC100274120 or LOC100191449 or AC202435.3_FGP003 or LOC100191449 or LOC100284727 or LOC100191449 or LOC100272649 or LOC100191449 or LOC109943621 or LOC100191449 or LOC100276081 or LOC100191449 or LOC100283685 or LOC100191449 or LOC103645542 or LOC100191449 or GRMZM2G351232 or LOC100191449 or LOC100282868 or LOC100282899 or LOC100279214 or LOC100282899 or LOC103655911 or LOC100282899 or LOC100284226 or LOC100282899 or LOC100502082 or LOC100282899 or LOC103651148 or LOC100282899 or LOC100274120 or LOC100282899 or AC202435.3_FGP003 or LOC100282899 or LOC100284727 or LOC100282899 or LOC100272649 or LOC100282899 or LOC109943621 or LOC100282899 or LOC100276081 or LOC100282899 or LOC100283685 or LOC100282899 or LOC103645542 or LOC100282899 or GRMZM2G351232 or LOC100282899 or LOC100282868 or LOC100279214 or LOC103655911 or LOC100279214 or LOC100284226 or LOC100279214 or LOC100502082 or LOC100279214 or LOC103651148 or LOC100279214 or LOC100274120 or LOC100279214 or AC202435.3_FGP003 or LOC100279214 or LOC100284727 or LOC100279214 or LOC100272649 or LOC100279214 or LOC109943621 or LOC100279214 or LOC100276081 or LOC100279214 or LOC100283685 or LOC100279214 or LOC103645542 or LOC100279214 or GRMZM2G351232 or LOC100279214 or LOC100282868 or LOC103655911 or LOC100284226 or LOC103655911 or LOC100502082 or LOC103655911 or LOC103651148 or LOC103655911 or LOC100274120 or LOC103655911 or AC202435.3_FGP003 or LOC103655911 or LOC100284727 or LOC103655911 or LOC100272649 or LOC103655911 or LOC109943621 or LOC103655911 or LOC100276081 or LOC103655911 or LOC100283685 or LOC103655911 or LOC103645542 or LOC103655911 or GRMZM2G351232 or LOC103655911 or LOC100282868 or LOC100284226 or LOC100502082 or LOC100284226 or LOC103651148 or LOC100284226 or LOC100274120 or LOC100284226 or AC202435.3_FGP003 or LOC100284226 or LOC100284727 or LOC100284226 or LOC100272649 or LOC100284226 or LOC109943621 or LOC100284226 or LOC100276081 or LOC100284226 or LOC100283685 or LOC100284226 or LOC103645542 or LOC100284226 or GRMZM2G351232 or LOC100284226 or LOC100282868 or LOC100502082 or LOC103651148 or LOC100502082 or LOC100274120 or LOC100502082 or AC202435.3_FGP003 or LOC100502082 or LOC100284727 or LOC100502082 or LOC100272649 or LOC100502082 or LOC109943621 or LOC100502082 or LOC100276081 or LOC100502082 or LOC100283685 or LOC100502082 or LOC103645542 or LOC100502082 or GRMZM2G351232 or LOC100502082 or LOC100282868 or LOC103651148 or LOC100274120 or LOC103651148 or AC202435.3_FGP003 or LOC103651148 or LOC100284727 or LOC103651148 or LOC100272649 or LOC103651148 or LOC109943621 or LOC103651148 or LOC100276081 or LOC103651148 or LOC100283685 or LOC103651148 or LOC103645542 or LOC103651148 or GRMZM2G351232 or LOC103651148 or LOC100282868 or LOC100274120 or AC202435.3_FGP003 or LOC100274120 or LOC100284727 or LOC100274120 or LOC100272649 or LOC100274120 or LOC109943621 or LOC100274120 or LOC100276081 or LOC100274120 or LOC100283685 or LOC100274120 or LOC103645542 or LOC100274120 or GRMZM2G351232 or LOC100274120 or LOC100282868 or AC202435.3_FGP003 or LOC100284727 or AC202435.3_FGP003 or LOC100272649 or AC202435.3_FGP003 or LOC109943621 or AC202435.3_FGP003 or LOC100276081 or AC202435.3_FGP003 or LOC100283685 or AC202435.3_FGP003 or LOC103645542 or AC202435.3_FGP003 or GRMZM2G351232 or AC202435.3_FGP003 or LOC100282868 or LOC100284727 or LOC100272649 or LOC100284727 or LOC109943621 or LOC100284727 or LOC100276081 or LOC100284727 or LOC100283685 or LOC100284727 or LOC103645542 or LOC100284727 or GRMZM2G351232 or LOC100284727 or LOC100282868 or LOC100272649 or LOC109943621 or LOC100272649 or LOC100276081 or LOC100272649 or LOC100283685 or LOC100272649 or LOC103645542 or LOC100272649 or GRMZM2G351232 or LOC100272649 or LOC100282868 or LOC109943621 or LOC100276081 or LOC109943621 or LOC100283685 or LOC109943621 or LOC103645542 or LOC109943621 or GRMZM2G351232 or LOC109943621 or LOC100282868 or LOC100276081 or LOC100283685 or LOC100276081 or LOC103645542 or LOC100276081 or GRMZM2G351232 or LOC100276081 or LOC100282868 or LOC100283685 or LOC103645542 or LOC100283685 or GRMZM2G351232 or LOC100283685 or LOC100282868 or LOC103645542 or GRMZM2G351232 or LOC103645542 or LOC100282868 or GRMZM2G351232 or LOC100282868 | -

Subsystem: Nicotinate and nicotinamide metabolism